Oxidative Phosphorylation in Bacteroides thetaiotaomicron
Subsystem of Bacteroides thetaiotaomicron VPI-5482 (ModelSEED/ProjectNotebooks), a genome-scale metabolic model of Bacteroides thetaiotaomicron. It holds 10 reactions and 13 genes.
The model file names no subsystems; reactions are grouped by the subsystem or pathway that their identifiers have in BiGG, VMH, KEGG or MetaCyc, so a group may be only a fragment of its pathway.

1. calcium transport via ABC system, EC 3.6.3, 3.6.3.8
   H2O [cytosol] + ATP [cytosol] + Ca2+ [extracellular space] <=> Ca2+ [cytosol] + ADP [cytosol] + H+ [cytosol] + Phosphate [cytosol]
   Genes: BT_2541

2. cytochrome oxidase bd (ubiquinol-8: 2 protons)
   Ubiquinol-8 [cytosol] + 2 H+ [cytosol] + 0.5 O2 [cytosol] <=> H2O [cytosol] + 2 H+ [extracellular space] + Ubiquinone-8 [cytosol]
   Genes: BT_3053 or (BT_1209 and BT_1210)

3. hydrogenase (ubiquinone-8: 2 protons)
   H2 [cytosol] + 2 H+ [cytosol] + Ubiquinone-8 [cytosol] <=> Ubiquinol-8 [cytosol] + 2 H+ [extracellular space]
   Genes: BT_1210 and BT_1834 and BT_0124

4. NADH dehydrogenase (ubiquinone-8 )
   NADH + H+ + Ubiquinone-8 <=> NAD + Ubiquinol-8  (cytosol)
   Genes: BT_1537

5. NADH dehydrogenase (demethylmenaquinone-8 & 0 protons)
   NADH + 2-Demethylmenaquinone 8 + H+ <=> 2-Demethylmenaquinol 8 + NAD  (cytosol)
   Genes: BT_1537

6. pyruvate oxidase
   Pyruvate + H2O + Ubiquinone-8 <=> Ubiquinol-8 + CO2 + Acetate  (cytosol)
   Genes: BT_1820 and BT_1822

7. polyphosphate kinase
   ATP + PPi <=> ADP + Triphosphate  (cytosol)
   Genes: BT_2019 and BT_0541

8. succinate dehydrogenase (irreversible)
   Succinate + Ubiquinone-8 <=> Fumarate + Ubiquinol-8  (cytosol)
   Genes: BT_3054 and BT_3055

9. NADH dehydrogenase (menaquinone-8 & 0 protons)
   NADH + H+ + Menaquinone 8 <=> NAD + Menaquinol 8  (cytosol)
   Genes: BT_1537

10. quinol monooxygenase (menaquinol 8)
   Menaquinol 8 + 2 O2 <=> 2 O2- + 2 H+ + Menaquinone 8  (cytosol)
   Genes: BT_3054 and BT_3055